Glycine and Serine Metabolism in an organism or community that the file does not name
Subsystem of lane122s000601_bin.10.s (franciscozorrilla/soil_auxo), a genome-scale metabolic model of an organism or community that the file does not name. It holds 9 reactions and 12 genes.
The model file names no subsystems; reactions are grouped by the subsystem or pathway that their identifiers have in BiGG, VMH, KEGG or MetaCyc, so a group may be only a fragment of its pathway.

1. D-serine dehydrogenase
   NADP+ + D-Serine <-> 2-Aminomalonate semialdehyde + H+ + NADPH  (cytosol)
   Genes: NODE_138_length_10534_cov_2_724013_6

2. L-serine dehydrogenase, EC 1.1.1.276
   NADP+ + L-Serine <-> 2-Aminomalonate semialdehyde + H+ + NADPH  (cytosol)
   Genes: NODE_138_length_10534_cov_2_724013_6

3. Glycine hydroxymethyltransferase, reversible, EC 2.1.2.1
   L-Serine + 5,6,7,8-Tetrahydrofolate <-> Glycine + H2O + 5,10-Methylenetetrahydrofolate  (cytosol)
   Genes: NODE_71_length_17606_cov_2_806948_2

4. Glycine C-acetyltransferase, EC 2.3.1.29, 2.3.1.37
   Acetyl-CoA + Glycine <-> L-2-Amino-3-oxobutanoate + CoA  (cytosol)
   Genes: NODE_14_length_35634_cov_2_479652_14 or NODE_72_length_17587_cov_1_736037_14

5. Glycerate kinase, EC 2.7.1.165, 2.7.1.31
   ATP + (R)-Glycerate -> D-Glycerate 2-phosphate + ADP + H+  (cytosol)
   Genes: NODE_20_length_31289_cov_2_643086_17

6. Phosphoglycerate dehydrogenase, EC 1.1.1.95
   3-Phospho-D-glycerate + NAD+ -> 3-Phosphohydroxypyruvate + H+ + NADH  (cytosol)
   Genes: NODE_148_length_10222_cov_2_118482_7 or NODE_189_length_7670_cov_2_932043_2

7. Phosphoserine transaminase, EC 2.6.1.52
   3-Phosphohydroxypyruvate + L-Glutamate -> 2-Oxoglutarate + O-Phospho-L-serine  (cytosol)
   Genes: NODE_33_length_24723_cov_2_670900_12

8. Sarcosine oxidase, EC 1.5.3.1
   H2O + O2 + Sarcosine -> Formaldehyde + Glycine + Hydrogen peroxide  (cytosol)
   Genes: NODE_39_length_23757_cov_2_530321_1 or NODE_64_length_18204_cov_2_173443_9

9. L-serine deaminase, EC 4.3.1.15, 4.3.1.17, 4.3.1.19
   L-Serine -> Ammonium + Pyruvate  (cytosol)
   Genes: NODE_231_length_5350_cov_1_773753_1 and NODE_8_length_46551_cov_2_922473_24